phaeogem Phytophthora infestans: 4-amino-2-methyl-5-diphosphomethylpyrimidine biosynthesis II
Organism: Phytophthora infestans
4 reactions and 4 genes.

1. ATP:pyridoxal 5'-phosphotransferase (PNKIN-RXN)
   ATP + pyridoxine → H+ + ADP + pyridoxine 5'-phosphate  (cytosol)
   Genes: PITG_17330T0

2. Pyridoxine 5-phosphate:oxygen oxidoreductase (deaminating) (PNPOXI-RXN)
   dioxygen + pyridoxine 5'-phosphate → hydrogen peroxide + pyridoxal 5'-phosphate  (cytosol)
   Genes: (PITG_10923T0) or (PITG_13980T0)

3. ATP:pyridoxal 5'-phosphotransferase (PYRIDOXKIN-RXN)
   pyridoxal + ATP → pyridoxal 5'-phosphate + H+ + ADP  (cytosol)
   Genes: PITG_17330T0

4. ATP:4-amino-2-methyl-5-phosphomethylpyrimidine phosphotransferase (PYRIMSYN3-RXN)
   4-amino-2-methyl-5-(phosphooxymethyl)pyrimidine + ATP → 4-amino-2-methyl-5-(diphosphooxymethyl)pyrimidine + ADP  (cytosol)
   Genes: PITG_03582T0